Pathway: Alanine, aspartate and glutamate metabolism - Vibrio vulnificus CMCP6
KEGG pathway vvu00250
Organism: Vibrio vulnificus CMCP6 (Prokaryotes > Bacteria > other Gammaproteobacteria > Vibrio)
Genes are placed on KEGG's reference pathway by orthology. The organism may not use every step.
Class: Metabolism > Amino acid metabolism

## Reactions
Succinate semialdehyde => Succinate. Succinate semialdehyde + NAD+ + H2O <=> Succinate + NADH + H+ (R00713, EC 1.2.1.16). Catalysed by succinate-semialdehyde dehydrogenase / glutarate-semialdehyde dehydrogenase: VV2_1266.
Succinate semialdehyde => Succinate. Succinate semialdehyde + NADP+ + H2O <=> Succinate + NADPH + H+ (R00714, EC 1.2.1.16, 1.2.1.79). Catalysed by succinate-semialdehyde dehydrogenase / glutarate-semialdehyde dehydrogenase: VV2_1266.
L-Glutamate <=> Ammonia + 2-Oxoglutarate. L-Glutamate + NAD+ + H2O <=> 2-Oxoglutarate + Ammonia + NADH + H+ (R00243, EC 1.4.1.2). Catalysed by glutamate dehydrogenase: VV1_2639.
L-Glutamate <=> Ammonia + 2-Oxoglutarate. L-Glutamate + NADP+ + H2O <=> 2-Oxoglutarate + Ammonia + NADPH + H+ (R00248, EC 1.4.1.13). Catalysed by glutamate synthase (NADPH) large chain: VV1_0553, VV1_0555; glutamate synthase (NADPH) small chain: VV1_0554, VV1_0556.
L-Glutamine + 2-Oxoglutarate => L-Glutamate. 2 L-Glutamate + NADP+ <=> L-Glutamine + 2-Oxoglutarate + NADPH + H+ (R00114, EC 1.4.1.13). Catalysed by glutamate synthase (NADPH) large chain: VV1_0553, VV1_0555; glutamate synthase (NADPH) small chain: VV1_0554, VV1_0556.
L-Glutamate => L-Glutamine. ATP + L-Glutamate + Ammonia <=> ADP + Orthophosphate + L-Glutamine (R00253, EC 6.3.1.2). Catalysed by glutamine synthetase: glnA (VV1_0889).
L-Glutamine => Ammonia + L-Glutamate. L-Glutamine + H2O <=> L-Glutamate + Ammonia (R00256, EC 3.5.1.2, 6.3.5.5). Catalysed by glutaminase: VV1_1517; carbamoyl-phosphate synthase large subunit: VV1_0565; carbamoyl-phosphate synthase small subunit: VV1_0566.
L-Glutamine => Carbamoyl phosphate. 2 ATP + L-Glutamine + HCO3- + H2O <=> 2 ADP + Orthophosphate + L-Glutamate + Carbamoyl phosphate (R00575, EC 6.3.5.5). Catalysed by carbamoyl-phosphate synthase large subunit: VV1_0565; carbamoyl-phosphate synthase small subunit: VV1_0566.
L-Glutamine => D-Glucosamine 6-phosphate. L-Glutamine + D-Fructose 6-phosphate <=> L-Glutamate + D-Glucosamine 6-phosphate (R00768, EC 2.6.1.16). Catalysed by glutamine---fructose-6-phosphate transaminase (isomerizing): glmS (VV1_0641).
L-Glutamine => 5-Phosphoribosylamine. 5-Phosphoribosylamine + Diphosphate + L-Glutamate <=> L-Glutamine + 5-Phospho-alpha-D-ribose 1-diphosphate + H2O (R01072, EC 2.4.2.14). Catalysed by amidophosphoribosyltransferase: purF (VV1_1997).
(S)-1-Pyrroline-5-carboxylate <=> L-Glutamate. (S)-1-Pyrroline-5-carboxylate + NAD+ + 2 H2O <=> L-Glutamate + NADH + H+ (R00707, EC 1.2.1.88). Catalysed by RHH-type transcriptional regulator, proline utilization regulon repressor / proline dehydrogenase / delta 1-pyrroline-5-carboxylate dehydrogenase: VV2_1118.
(S)-1-Pyrroline-5-carboxylate <=> L-Glutamate. (S)-1-Pyrroline-5-carboxylate + NADP+ + 2 H2O <=> L-Glutamate + NADPH + H+ (R00708, EC 1.2.1.88). Catalysed by RHH-type transcriptional regulator, proline utilization regulon repressor / proline dehydrogenase / delta 1-pyrroline-5-carboxylate dehydrogenase: VV2_1118.
L-Alanine <=> Pyruvate. L-Alanine + 2-Oxoglutarate <=> Pyruvate + L-Glutamate (R00258, EC 2.6.1.2). Catalysed by alanine-synthesizing transaminase: VV1_3174.
Pyruvate => L-Alanine. L-Alanine + NAD+ + H2O <=> Pyruvate + Ammonia + NADH + H+ (R00396, EC 1.4.1.1). Catalysed by alanine dehydrogenase: ald (VV1_2952).
L-Alanine => Pyruvate. L-Alanine + Glyoxylate <=> Pyruvate + Glycine (R00369, EC 2.6.1.44). Catalysed by alanine-glyoxylate transaminase / serine-glyoxylate transaminase / serine-pyruvate transaminase: VV1_1425.
L-Aspartate <=> Oxaloacetate. L-Aspartate + 2-Oxoglutarate <=> Oxaloacetate + L-Glutamate (R00355, EC 2.6.1.1). Catalysed by aspartate aminotransferase: VV2_0334.
L-Aspartate => Oxaloacetate. L-Aspartate + H2O + Oxygen <=> Oxaloacetate + Ammonia + Hydrogen peroxide (R00357, EC 1.4.3.16). Catalysed by L-aspartate oxidase: nadB (VV1_1558).
L-Asparagine => L-Aspartate. L-Asparagine + H2O <=> L-Aspartate + Ammonia (R00485, EC 3.5.1.1). Catalysed by L-asparaginase: VV1_3135; L-asparaginase / beta-aspartyl-peptidase: VV1_1328.
L-Aspartate => Fumarate. L-Aspartate <=> Fumarate + Ammonia (R00490, EC 4.3.1.1). Catalysed by aspartate ammonia-lyase: aspA (VV1_1249).
L-Aspartate <=> L-Asparagine. ATP + L-Aspartate + L-Glutamine + H2O <=> AMP + Diphosphate + L-Asparagine + L-Glutamate (R00578, EC 6.3.5.4). Catalysed by asparagine synthase (glutamine-hydrolysing): asnB (VV1_0183).
L-Aspartate => N6-(1,2-Dicarboxyethyl)-AMP. GTP + IMP + L-Aspartate <=> GDP + Orthophosphate + N6-(1,2-Dicarboxyethyl)-AMP (R01135, EC 6.3.4.4). Catalysed by adenylosuccinate synthase: purA (VV1_1299), VV2_0768.
N6-(1,2-Dicarboxyethyl)-AMP => Fumarate. N6-(1,2-Dicarboxyethyl)-AMP <=> Fumarate + AMP (R01083, EC 4.3.2.2). Catalysed by adenylosuccinate lyase: purB (VV1_2928).
L-Aspartate => N-Carbamoyl-L-aspartate. Carbamoyl phosphate + L-Aspartate <=> Orthophosphate + N-Carbamoyl-L-aspartate (R01397, EC 2.1.3.2). Catalysed by aspartate carbamoyltransferase catalytic subunit: pyrB (VV1_1465); aspartate carbamoyltransferase regulatory subunit: pyrI (VV1_1464).
L-Aspartate => N-(L-Arginino)succinate. ATP + L-Citrulline + L-Aspartate <=> AMP + Diphosphate + N-(L-Arginino)succinate (R01954, EC 6.3.4.5). Catalysed by argininosuccinate synthase: argG (VV1_1373).
N-(L-Arginino)succinate => Fumarate. N-(L-Arginino)succinate <=> Fumarate + L-Arginine (R01086, EC 4.3.2.1). Catalysed by argininosuccinate lyase / amino-acid N-acetyltransferase: argH (VV1_1374).
